One subsystem of modelManoli (SBGlab/Plastic_degradation_FLYCOP_II), a genome-scale metabolic model of Pseudomonas putida KT2440: 5 reactions and 5 genes.
The model file names no subsystems; reactions are grouped by the subsystem or pathway that their identifiers have in BiGG, VMH, KEGG or MetaCyc, so a group may be only a fragment of its pathway.

- H2O + 5 6 dihydrouracil -> H + N Carbamoyl beta alanine in the cytosol. dihydropyrimidinase 5 6 dihydrouracil (EC 3.5.2.2), encoded by PP_4036.
- H2O + 2 H + N Carbamoyl beta alanine -> Ammonium + CO2 + beta_Alanine in the cytosol. b ureidopropionase (EC 3.5.1.6), encoded by PP_0614 or PP_4034.
- H2O + 5 6 Dihydrothymine -> H + 3_Ureidoisobutyrate in the cytosol. dihydropyrimidinase dihydrothymine (EC 3.5.2.2), encoded by PP_4036.
- NADP+ + 5 6 dihydrouracil <-> H + Nicotinamide adenine dinucleotide phosphate reduced + Uracil in the cytosol. dihydrouracil dehydrogenase NADP (EC 1.3.1.2), encoded by PP_4038 and PP_4037.
- NADP+ + 5 6 Dihydrothymine <-> H + Nicotinamide adenine dinucleotide phosphate reduced + Thymine in the cytosol. dihydrothymin dehydrogenase NADP (EC 1.3.1.2), encoded by PP_4038 and PP_4037.

Subsystem: Pyrimidine catabolism